modelPP_Inulinase (edkerk/pcSecYeastSpecies): Reactions with no subsystem (part 20 of 128)
Organism: Komagataella phaffii GS115
18092 reactions and 849 genes.

3294. PAS chr4 0153 GPI G6 M9 cycle accumulation sec acc kar2p complex (PAS_chr4_0153_cycle_accumulation_sec_acc_Kar2p_complex)
   160 ATP + 160 H2O + PAS_chr4_0153_GPI_G6_M9_misf2 → 160 ADP + 160 Phosphate + 160 H+ + PAS_chr4_0153_GPI_G6_M9_misfolding_acc  (endoplasmic reticulum)

3295. PAS_chr3_1236_GPI_G6_Survaliancecplx formation of misfoled protein_Yos9p_Hrd3p_Hrd1p_Usa1p_Der1p (PAS_chr3_1236_ERADL_sec_Ubc6p_Ubc7p_Yos9p_Hrd1p_Hrd3p_Der1p_Usa1p_complex)
   PAS_chr3_1236_GPI_G6_misf_G4 → PAS_chr3_1236_GPI_G6_misf_G5  (endoplasmic reticulum)

3296. PAS chr3 1236 GPI G6 cycle accumulation (PAS_chr3_1236_cycle_accumulation)
   PAS_chr3_1236_GPI_G6_misf → PAS_chr3_1236_GPI_G6_misf2  (endoplasmic reticulum)

3297. PAS chr3 1236 GPI G6 cycle accumulation sec acc kar2p complex (PAS_chr3_1236_cycle_accumulation_sec_acc_Kar2p_complex)
   50 ATP + 50 H2O + PAS_chr3_1236_GPI_G6_misf2 → 50 ADP + 50 Phosphate + 50 H+ + PAS_chr3_1236_GPI_G6_misfolding_acc  (endoplasmic reticulum)

3298. PAS_chr3_1236_GPI_G6_COPII_GPI_ERGL1C_sec_Sec12p_Sar1p_Sec23p_Sec24p_Emp24p_Erp1p_Erp2p_Erv25p_Bos1p_Bet1p_complex Pre budding complex forming for GPI-anchored proteins (PAS_chr3_1236_COPII_GPI_ERGL1C_sec_Sec12p_Sar1p_Sec23p_Sec24p_Emp24p_Erp1p_Erp2p_Erv25p_Bos1p_Bet1p_complex)
   H2O + GTP + PAS_chr3_1236_GPI_G6 → Phosphate + H+ + GDP + PAS_chr3_1236_GPI_G6_GPI_G1_COP  (endoplasmic reticulum)

3299. PAS_chr3_1236_GPI_G6_COPII_GPI_ERGL1C_sec_Sec12p_Sar1p_Shl23p_Lst1p_Emp24p_Erp1p_Erp2p_Erv25p_Bos1p_Bet1p_complex Pre budding complex forming for GPI-anchored proteins (PAS_chr3_1236_COPII_GPI_ERGL1C_sec_Sec12p_Sar1p_Shl23p_Lst1p_Emp24p_Erp1p_Erp2p_Erv25p_Bos1p_Bet1p_complex)
   H2O + GTP + PAS_chr3_1236_GPI_G6 → Phosphate + H+ + GDP + PAS_chr3_1236_GPI_G6_GPI_G1_COP  (endoplasmic reticulum)

3300. PAS chr3 0467 GPI G6 M9 sec Ubc6p Ubc7p Hrd1p Hrd3p Der1p complex (PAS_chr3_0467_ERADM_sec_Ubc6p_Ubc7p_Hrd1p_Hrd3p_Der1p_complex)
   PAS_chr3_0467_GPI_G6_M9_misf_G4 → PAS_chr3_0467_GPI_G6_M9_misf_G5  (endoplasmic reticulum)

3301. PAS chr3 0467 GPI G6 M9 ERADM2 sec Ubc6p Ubc7p Doa10p complex (PAS_chr3_0467_ERADM2_sec_Ubc6p_Ubc7p_Doa10p_complex)
   PAS_chr3_0467_GPI_G6_M9_misf_G4 → PAS_chr3_0467_GPI_G6_M9_misf_G5  (endoplasmic reticulum)

3302. PAS chr3 0467 GPI G6 M9 cycle accumulation (PAS_chr3_0467_cycle_accumulation)
   PAS_chr3_0467_GPI_G6_M9_misf → PAS_chr3_0467_GPI_G6_M9_misf2  (endoplasmic reticulum)

3303. PAS chr3 0467 GPI G6 M9 cycle accumulation sec acc kar2p complex (PAS_chr3_0467_cycle_accumulation_sec_acc_Kar2p_complex)
   130 ATP + 130 H2O + PAS_chr3_0467_GPI_G6_M9_misf2 → 130 ADP + 130 Phosphate + 130 H+ + PAS_chr3_0467_GPI_G6_M9_misfolding_acc  (endoplasmic reticulum)

3304. PAS chr3 0369 GPI G6 sec Ubc6p Ubc7p Hrd1p Hrd3p Der1p complex (PAS_chr3_0369_ERADM_sec_Ubc6p_Ubc7p_Hrd1p_Hrd3p_Der1p_complex)
   PAS_chr3_0369_GPI_G6_misf_G4 → PAS_chr3_0369_GPI_G6_misf_G5  (endoplasmic reticulum)

3305. PAS chr3 0369 GPI G6 ERADM2 sec Ubc6p Ubc7p Doa10p complex (PAS_chr3_0369_ERADM2_sec_Ubc6p_Ubc7p_Doa10p_complex)
   PAS_chr3_0369_GPI_G6_misf_G4 → PAS_chr3_0369_GPI_G6_misf_G5  (endoplasmic reticulum)

3306. PAS chr3 0369 GPI G6 cycle accumulation (PAS_chr3_0369_cycle_accumulation)
   PAS_chr3_0369_GPI_G6_misf → PAS_chr3_0369_GPI_G6_misf2  (endoplasmic reticulum)

3307. PAS chr3 0369 GPI G6 cycle accumulation sec acc kar2p complex (PAS_chr3_0369_cycle_accumulation_sec_acc_Kar2p_complex)
   130 ATP + 130 H2O + PAS_chr3_0369_GPI_G6_misf2 → 130 ADP + 130 Phosphate + 130 H+ + PAS_chr3_0369_GPI_G6_misfolding_acc  (endoplasmic reticulum)

3308. PAS_chr3_0369_GPI_G6_COPII_GPI_ERGL1C_sec_Sec12p_Sar1p_Sec23p_Sec24p_Emp24p_Erp1p_Erp2p_Erv25p_Bos1p_Bet1p_complex Pre budding complex forming for GPI-anchored proteins (PAS_chr3_0369_COPII_GPI_ERGL1C_sec_Sec12p_Sar1p_Sec23p_Sec24p_Emp24p_Erp1p_Erp2p_Erv25p_Bos1p_Bet1p_complex)
   H2O + GTP + PAS_chr3_0369_GPI_G6 → Phosphate + H+ + GDP + PAS_chr3_0369_GPI_G6_GPI_G1_COP  (endoplasmic reticulum)

3309. PAS_chr3_0369_GPI_G6_COPII_GPI_ERGL1C_sec_Sec12p_Sar1p_Shl23p_Lst1p_Emp24p_Erp1p_Erp2p_Erv25p_Bos1p_Bet1p_complex Pre budding complex forming for GPI-anchored proteins (PAS_chr3_0369_COPII_GPI_ERGL1C_sec_Sec12p_Sar1p_Shl23p_Lst1p_Emp24p_Erp1p_Erp2p_Erv25p_Bos1p_Bet1p_complex)
   H2O + GTP + PAS_chr3_0369_GPI_G6 → Phosphate + H+ + GDP + PAS_chr3_0369_GPI_G6_GPI_G1_COP  (endoplasmic reticulum)

3310. PAS_chr3_0306_GPI_G6_Survaliancecplx formation of misfoled protein_Yos9p_Hrd3p_Hrd1p_Usa1p_Der1p (PAS_chr3_0306_ERADL_sec_Ubc6p_Ubc7p_Yos9p_Hrd1p_Hrd3p_Der1p_Usa1p_complex)
   PAS_chr3_0306_GPI_G6_misf_G4 → PAS_chr3_0306_GPI_G6_misf_G5  (endoplasmic reticulum)

3311. PAS chr3 0306 GPI G6 cycle accumulation (PAS_chr3_0306_cycle_accumulation)
   PAS_chr3_0306_GPI_G6_misf → PAS_chr3_0306_GPI_G6_misf2  (endoplasmic reticulum)

3312. PAS chr3 0306 GPI G6 cycle accumulation sec acc kar2p complex (PAS_chr3_0306_cycle_accumulation_sec_acc_Kar2p_complex)
   150 ATP + 150 H2O + PAS_chr3_0306_GPI_G6_misf2 → 150 ADP + 150 Phosphate + 150 H+ + PAS_chr3_0306_GPI_G6_misfolding_acc  (endoplasmic reticulum)

3313. PAS_chr3_0306_GPI_G6_COPII_GPI_ERGL1C_sec_Sec12p_Sar1p_Sec23p_Sec24p_Emp24p_Erp1p_Erp2p_Erv25p_Bos1p_Bet1p_complex Pre budding complex forming for GPI-anchored proteins (PAS_chr3_0306_COPII_GPI_ERGL1C_sec_Sec12p_Sar1p_Sec23p_Sec24p_Emp24p_Erp1p_Erp2p_Erv25p_Bos1p_Bet1p_complex)
   H2O + GTP + PAS_chr3_0306_GPI_G6 → Phosphate + H+ + GDP + PAS_chr3_0306_GPI_G6_GPI_G1_COP  (endoplasmic reticulum)

3314. PAS_chr3_0306_GPI_G6_COPII_GPI_ERGL1C_sec_Sec12p_Sar1p_Shl23p_Lst1p_Emp24p_Erp1p_Erp2p_Erv25p_Bos1p_Bet1p_complex Pre budding complex forming for GPI-anchored proteins (PAS_chr3_0306_COPII_GPI_ERGL1C_sec_Sec12p_Sar1p_Shl23p_Lst1p_Emp24p_Erp1p_Erp2p_Erv25p_Bos1p_Bet1p_complex)
   H2O + GTP + PAS_chr3_0306_GPI_G6 → Phosphate + H+ + GDP + PAS_chr3_0306_GPI_G6_GPI_G1_COP  (endoplasmic reticulum)

3315. PAS_chr3_0291_GPI_G6_Survaliancecplx formation of misfoled protein_Yos9p_Hrd3p_Hrd1p_Usa1p_Der1p (PAS_chr3_0291_ERADL_sec_Ubc6p_Ubc7p_Yos9p_Hrd1p_Hrd3p_Der1p_Usa1p_complex)
   PAS_chr3_0291_GPI_G6_misf_G4 → PAS_chr3_0291_GPI_G6_misf_G5  (endoplasmic reticulum)

3316. PAS chr3 0291 GPI G6 cycle accumulation (PAS_chr3_0291_cycle_accumulation)
   PAS_chr3_0291_GPI_G6_misf → PAS_chr3_0291_GPI_G6_misf2  (endoplasmic reticulum)

3317. PAS chr3 0291 GPI G6 cycle accumulation sec acc kar2p complex (PAS_chr3_0291_cycle_accumulation_sec_acc_Kar2p_complex)
   90 ATP + 90 H2O + PAS_chr3_0291_GPI_G6_misf2 → 90 ADP + 90 Phosphate + 90 H+ + PAS_chr3_0291_GPI_G6_misfolding_acc  (endoplasmic reticulum)

3318. PAS_chr3_0291_GPI_G6_COPII_GPI_ERGL1C_sec_Sec12p_Sar1p_Sec23p_Sec24p_Emp24p_Erp1p_Erp2p_Erv25p_Bos1p_Bet1p_complex Pre budding complex forming for GPI-anchored proteins (PAS_chr3_0291_COPII_GPI_ERGL1C_sec_Sec12p_Sar1p_Sec23p_Sec24p_Emp24p_Erp1p_Erp2p_Erv25p_Bos1p_Bet1p_complex)
   H2O + GTP + PAS_chr3_0291_GPI_G6 → Phosphate + H+ + GDP + PAS_chr3_0291_GPI_G6_GPI_G1_COP  (endoplasmic reticulum)

3319. PAS_chr3_0291_GPI_G6_COPII_GPI_ERGL1C_sec_Sec12p_Sar1p_Shl23p_Lst1p_Emp24p_Erp1p_Erp2p_Erv25p_Bos1p_Bet1p_complex Pre budding complex forming for GPI-anchored proteins (PAS_chr3_0291_COPII_GPI_ERGL1C_sec_Sec12p_Sar1p_Shl23p_Lst1p_Emp24p_Erp1p_Erp2p_Erv25p_Bos1p_Bet1p_complex)
   H2O + GTP + PAS_chr3_0291_GPI_G6 → Phosphate + H+ + GDP + PAS_chr3_0291_GPI_G6_GPI_G1_COP  (endoplasmic reticulum)

3320. PAS chr2-2 0346 GPI G6 sec Ubc6p Ubc7p Hrd1p Hrd3p Der1p complex (PAS_chr2-2_0346_ERADM_sec_Ubc6p_Ubc7p_Hrd1p_Hrd3p_Der1p_complex)
   PAS_chr2-2_0346_GPI_G6_misf_G4 → PAS_chr2-2_0346_GPI_G6_misf_G5  (endoplasmic reticulum)

3321. PAS chr2-2 0346 GPI G6 ERADM2 sec Ubc6p Ubc7p Doa10p complex (PAS_chr2-2_0346_ERADM2_sec_Ubc6p_Ubc7p_Doa10p_complex)
   PAS_chr2-2_0346_GPI_G6_misf_G4 → PAS_chr2-2_0346_GPI_G6_misf_G5  (endoplasmic reticulum)

3322. PAS chr2-2 0346 GPI G6 cycle accumulation (PAS_chr2-2_0346_cycle_accumulation)
   PAS_chr2-2_0346_GPI_G6_misf → PAS_chr2-2_0346_GPI_G6_misf2  (endoplasmic reticulum)

3323. PAS chr2-2 0346 GPI G6 cycle accumulation sec acc kar2p complex (PAS_chr2-2_0346_cycle_accumulation_sec_acc_Kar2p_complex)
   30 ATP + 30 H2O + PAS_chr2-2_0346_GPI_G6_misf2 → 30 ADP + 30 Phosphate + 30 H+ + PAS_chr2-2_0346_GPI_G6_misfolding_acc  (endoplasmic reticulum)

3324. PAS_chr2-2_0346_GPI_G6_COPII_GPI_ERGL1C_sec_Sec12p_Sar1p_Sec23p_Sec24p_Emp24p_Erp1p_Erp2p_Erv25p_Bos1p_Bet1p_complex Pre budding complex forming for GPI-anchored proteins (PAS_chr2-2_0346_COPII_GPI_ERGL1C_sec_Sec12p_Sar1p_Sec23p_Sec24p_Emp24p_Erp1p_Erp2p_Erv25p_Bos1p_Bet1p_complex)
   H2O + GTP + PAS_chr2-2_0346_GPI_G6 → Phosphate + H+ + GDP + PAS_chr2-2_0346_GPI_G6_GPI_G1_COP  (endoplasmic reticulum)

3325. PAS_chr2-2_0346_GPI_G6_COPII_GPI_ERGL1C_sec_Sec12p_Sar1p_Shl23p_Lst1p_Emp24p_Erp1p_Erp2p_Erv25p_Bos1p_Bet1p_complex Pre budding complex forming for GPI-anchored proteins (PAS_chr2-2_0346_COPII_GPI_ERGL1C_sec_Sec12p_Sar1p_Shl23p_Lst1p_Emp24p_Erp1p_Erp2p_Erv25p_Bos1p_Bet1p_complex)
   H2O + GTP + PAS_chr2-2_0346_GPI_G6 → Phosphate + H+ + GDP + PAS_chr2-2_0346_GPI_G6_GPI_G1_COP  (endoplasmic reticulum)

3326. PAS_chr2-2_0160_GPI_G6_M9_Survaliancecplx formation of misfoled protein_Yos9p_Hrd3p_Hrd1p_Usa1p_Der1p (PAS_chr2-2_0160_ERADL_sec_Ubc6p_Ubc7p_Yos9p_Hrd1p_Hrd3p_Der1p_Usa1p_complex)
   PAS_chr2-2_0160_GPI_G6_M9_misf_G4 → PAS_chr2-2_0160_GPI_G6_M9_misf_G5  (endoplasmic reticulum)

3327. PAS chr2-2 0160 GPI G6 M9 cycle accumulation (PAS_chr2-2_0160_cycle_accumulation)
   PAS_chr2-2_0160_GPI_G6_M9_misf → PAS_chr2-2_0160_GPI_G6_M9_misf2  (endoplasmic reticulum)

3328. PAS chr2-2 0160 GPI G6 M9 cycle accumulation sec acc kar2p complex (PAS_chr2-2_0160_cycle_accumulation_sec_acc_Kar2p_complex)
   120 ATP + 120 H2O + PAS_chr2-2_0160_GPI_G6_M9_misf2 → 120 ADP + 120 Phosphate + 120 H+ + PAS_chr2-2_0160_GPI_G6_M9_misfolding_acc  (endoplasmic reticulum)

3329. PAS_chr2-1_0257_GPI_G6_OG_M1_M9_Survaliancecplx formation of misfoled protein_Yos9p_Hrd3p_Hrd1p_Usa1p_Der1p (PAS_chr2-1_0257_ERADL_sec_Ubc6p_Ubc7p_Yos9p_Hrd1p_Hrd3p_Der1p_Usa1p_complex)
   PAS_chr2-1_0257_GPI_G6_OG_M1_M9_misf_G4 → PAS_chr2-1_0257_GPI_G6_OG_M1_M9_misf_G5  (endoplasmic reticulum)

3330. PAS chr2-1 0257 GPI G6 OG M1 M9 cycle accumulation (PAS_chr2-1_0257_cycle_accumulation)
   PAS_chr2-1_0257_GPI_G6_OG_M1_M9_misf → PAS_chr2-1_0257_GPI_G6_OG_M1_M9_misf2  (endoplasmic reticulum)

3331. PAS chr2-1 0257 GPI G6 OG M1 M9 cycle accumulation sec acc kar2p complex (PAS_chr2-1_0257_cycle_accumulation_sec_acc_Kar2p_complex)
   110 ATP + 110 H2O + PAS_chr2-1_0257_GPI_G6_OG_M1_M9_misf2 → 110 ADP + 110 Phosphate + 110 H+ + PAS_chr2-1_0257_GPI_G6_OG_M1_M9_misfolding_acc  (endoplasmic reticulum)

3332. PAS_chr1-4_0064_GPI_G6_M9_Survaliancecplx formation of misfoled protein_Yos9p_Hrd3p_Hrd1p_Usa1p_Der1p (PAS_chr1-4_0064_ERADL_sec_Ubc6p_Ubc7p_Yos9p_Hrd1p_Hrd3p_Der1p_Usa1p_complex)
   PAS_chr1-4_0064_GPI_G6_M9_misf_G4 → PAS_chr1-4_0064_GPI_G6_M9_misf_G5  (endoplasmic reticulum)

3333. PAS chr1-4 0064 GPI G6 M9 cycle accumulation (PAS_chr1-4_0064_cycle_accumulation)
   PAS_chr1-4_0064_GPI_G6_M9_misf → PAS_chr1-4_0064_GPI_G6_M9_misf2  (endoplasmic reticulum)

3334. PAS chr1-4 0064 GPI G6 M9 cycle accumulation sec acc kar2p complex (PAS_chr1-4_0064_cycle_accumulation_sec_acc_Kar2p_complex)
   130 ATP + 130 H2O + PAS_chr1-4_0064_GPI_G6_M9_misf2 → 130 ADP + 130 Phosphate + 130 H+ + PAS_chr1-4_0064_GPI_G6_M9_misfolding_acc  (endoplasmic reticulum)

3335. PAS chr1-1 0459 GPI G6 sec Ubc6p Ubc7p Hrd1p Hrd3p Der1p complex (PAS_chr1-1_0459_ERADM_sec_Ubc6p_Ubc7p_Hrd1p_Hrd3p_Der1p_complex)
   PAS_chr1-1_0459_GPI_G6_misf_G4 → PAS_chr1-1_0459_GPI_G6_misf_G5  (endoplasmic reticulum)

3336. PAS chr1-1 0459 GPI G6 ERADM2 sec Ubc6p Ubc7p Doa10p complex (PAS_chr1-1_0459_ERADM2_sec_Ubc6p_Ubc7p_Doa10p_complex)
   PAS_chr1-1_0459_GPI_G6_misf_G4 → PAS_chr1-1_0459_GPI_G6_misf_G5  (endoplasmic reticulum)

3337. PAS chr1-1 0459 GPI G6 cycle accumulation (PAS_chr1-1_0459_cycle_accumulation)
   PAS_chr1-1_0459_GPI_G6_misf → PAS_chr1-1_0459_GPI_G6_misf2  (endoplasmic reticulum)

3338. PAS chr1-1 0459 GPI G6 cycle accumulation sec acc kar2p complex (PAS_chr1-1_0459_cycle_accumulation_sec_acc_Kar2p_complex)
   70 ATP + 70 H2O + PAS_chr1-1_0459_GPI_G6_misf2 → 70 ADP + 70 Phosphate + 70 H+ + PAS_chr1-1_0459_GPI_G6_misfolding_acc  (endoplasmic reticulum)

3339. PAS_chr1-1_0459_GPI_G6_COPII_GPI_ERGL1C_sec_Sec12p_Sar1p_Sec23p_Sec24p_Emp24p_Erp1p_Erp2p_Erv25p_Bos1p_Bet1p_complex Pre budding complex forming for GPI-anchored proteins (PAS_chr1-1_0459_COPII_GPI_ERGL1C_sec_Sec12p_Sar1p_Sec23p_Sec24p_Emp24p_Erp1p_Erp2p_Erv25p_Bos1p_Bet1p_complex)
   H2O + GTP + PAS_chr1-1_0459_GPI_G6 → Phosphate + H+ + GDP + PAS_chr1-1_0459_GPI_G6_GPI_G1_COP  (endoplasmic reticulum)

3340. PAS_chr1-1_0459_GPI_G6_COPII_GPI_ERGL1C_sec_Sec12p_Sar1p_Shl23p_Lst1p_Emp24p_Erp1p_Erp2p_Erv25p_Bos1p_Bet1p_complex Pre budding complex forming for GPI-anchored proteins (PAS_chr1-1_0459_COPII_GPI_ERGL1C_sec_Sec12p_Sar1p_Shl23p_Lst1p_Emp24p_Erp1p_Erp2p_Erv25p_Bos1p_Bet1p_complex)
   H2O + GTP + PAS_chr1-1_0459_GPI_G6 → Phosphate + H+ + GDP + PAS_chr1-1_0459_GPI_G6_GPI_G1_COP  (endoplasmic reticulum)

3341. PAS_chr1-3_0226_GPI_G6_M9_Survaliancecplx formation of misfoled protein_Yos9p_Hrd3p_Hrd1p_Usa1p_Der1p (PAS_chr1-3_0226_ERADL_sec_Ubc6p_Ubc7p_Yos9p_Hrd1p_Hrd3p_Der1p_Usa1p_complex)
   PAS_chr1-3_0226_GPI_G6_M9_misf_G4 → PAS_chr1-3_0226_GPI_G6_M9_misf_G5  (endoplasmic reticulum)

3342. PAS chr1-3 0226 GPI G6 M9 cycle accumulation (PAS_chr1-3_0226_cycle_accumulation)
   PAS_chr1-3_0226_GPI_G6_M9_misf → PAS_chr1-3_0226_GPI_G6_M9_misf2  (endoplasmic reticulum)

3343. PAS chr1-3 0226 GPI G6 M9 cycle accumulation sec acc kar2p complex (PAS_chr1-3_0226_cycle_accumulation_sec_acc_Kar2p_complex)
   130 ATP + 130 H2O + PAS_chr1-3_0226_GPI_G6_M9_misf2 → 130 ADP + 130 Phosphate + 130 H+ + PAS_chr1-3_0226_GPI_G6_M9_misfolding_acc  (endoplasmic reticulum)

3344. PAS_chr1-4_0064_GPI_the luminal part of the protein is attached to a GPI anchor via a phosphoethanolaminethe luminal part of the protein is attached to a GPI anchor via a phosphoethanolamine_GPIR_complex (PAS_chr1-4_0064_GPIRI_sec_GPIR_complex)
   6-O-2-O-((2-aminoethyl)phosphoryl)-alpha-D-mannosyl-(1-2)-{alpha-D-mannosyl-2-O-((2-aminoethyl)phosphoryl)-(1-2)-alpha-D-mannosyl-(1-6)-2-O-((2-aminoethyl)phosphoryl)-alpha-D-mannosyl-(1-4)-alpha-D-glucosaminyl}-O-acyl-1-phosphatidyl-1D-myo-inositol + PAS_chr1-4_0064 → H2O + PAS_chr1-4_0064_GPI_G1  (endoplasmic reticulum)

3345. PAS_chr1-4_0064_GPI_removes the acyl chain from the inositol_Bst1p (PAS_chr1-4_0064_GPIRII_sec_Bst1p_complex)
   PAS_chr1-4_0064_GPI_G1 → hdca + PAS_chr1-4_0064_GPI_G2  (endoplasmic reticulum)

3346. PAS_chr1-4_0064_GPI_removal of the unsaturated acyl chain at the sn-2 position of diacylglycerol to form lyso-GPI_Per1p (PAS_chr1-4_0064_GPIRIII_sec_Per1p_complex)
   H2O + PAS_chr1-4_0064_GPI_G2 → ocdcea + PAS_chr1-4_0064_GPI_G3  (endoplasmic reticulum)

3347. PAS_chr1-4_0064_GPI_C26 saturated acyl chain is transferred to the sn-2 position_Gup1p (PAS_chr1-4_0064_GPIRIV_sec_Gup1p_complex)
   Hexacosanoyl-CoA + PAS_chr1-4_0064_GPI_G3 → H+ + CoA + PAS_chr1-4_0064_GPI_G4  (endoplasmic reticulum)

3348. PAS_chr1-4_0064_GPI_the lipid moiety is further changed to ceramide consisting of PHS with a hydroxy-C26 fatty acid_Cwh43p_Las21p_Mcd4p_complex (PAS_chr1-4_0064_GPIRV_sec_Cwh43p_Las21p_Mcd4p_complex)
   Ceramide 3 Phytosphingosinen C260OH C44H89NO5 + PAS_chr1-4_0064_GPI_G4 → 1,2-Diacylglycerol, yeast-specific + PAS_chr1-4_0064_GPI_G5  (endoplasmic reticulum)

3349. PAS_chr1-4_0064_GPI_removes a PEtN on the second mannose_Ted1p (PAS_chr1-4_0064_GPIRVI_sec_Ted1p_complex)
   H2O + PAS_chr1-4_0064_GPI_G5 → ethamp + PAS_chr1-4_0064_GPI_G6  (endoplasmic reticulum)

3350. PAS_chr2-1_0257_GPI_the luminal part of the protein is attached to a GPI anchor via a phosphoethanolaminethe luminal part of the protein is attached to a GPI anchor via a phosphoethanolamine_GPIR_complex (PAS_chr2-1_0257_GPIRI_sec_GPIR_complex)
   6-O-2-O-((2-aminoethyl)phosphoryl)-alpha-D-mannosyl-(1-2)-{alpha-D-mannosyl-2-O-((2-aminoethyl)phosphoryl)-(1-2)-alpha-D-mannosyl-(1-6)-2-O-((2-aminoethyl)phosphoryl)-alpha-D-mannosyl-(1-4)-alpha-D-glucosaminyl}-O-acyl-1-phosphatidyl-1D-myo-inositol + PAS_chr2-1_0257 → H2O + PAS_chr2-1_0257_GPI_G1  (endoplasmic reticulum)

3351. PAS_chr2-1_0257_GPI_removes the acyl chain from the inositol_Bst1p (PAS_chr2-1_0257_GPIRII_sec_Bst1p_complex)
   PAS_chr2-1_0257_GPI_G1 → hdca + PAS_chr2-1_0257_GPI_G2  (endoplasmic reticulum)

3352. PAS_chr2-1_0257_GPI_removal of the unsaturated acyl chain at the sn-2 position of diacylglycerol to form lyso-GPI_Per1p (PAS_chr2-1_0257_GPIRIII_sec_Per1p_complex)
   H2O + PAS_chr2-1_0257_GPI_G2 → ocdcea + PAS_chr2-1_0257_GPI_G3  (endoplasmic reticulum)

3353. PAS_chr2-1_0257_GPI_C26 saturated acyl chain is transferred to the sn-2 position_Gup1p (PAS_chr2-1_0257_GPIRIV_sec_Gup1p_complex)
   Hexacosanoyl-CoA + PAS_chr2-1_0257_GPI_G3 → H+ + CoA + PAS_chr2-1_0257_GPI_G4  (endoplasmic reticulum)

3354. PAS_chr2-1_0257_GPI_the lipid moiety is further changed to ceramide consisting of PHS with a hydroxy-C26 fatty acid_Cwh43p_Las21p_Mcd4p_complex (PAS_chr2-1_0257_GPIRV_sec_Cwh43p_Las21p_Mcd4p_complex)
   Ceramide 3 Phytosphingosinen C260OH C44H89NO5 + PAS_chr2-1_0257_GPI_G4 → 1,2-Diacylglycerol, yeast-specific + PAS_chr2-1_0257_GPI_G5  (endoplasmic reticulum)

3355. PAS_chr2-1_0257_GPI_removes a PEtN on the second mannose_Ted1p (PAS_chr2-1_0257_GPIRVI_sec_Ted1p_complex)
   H2O + PAS_chr2-1_0257_GPI_G5 → ethamp + PAS_chr2-1_0257_GPI_G6  (endoplasmic reticulum)

3356. PAS_chr2-2_0160_GPI_the luminal part of the protein is attached to a GPI anchor via a phosphoethanolaminethe luminal part of the protein is attached to a GPI anchor via a phosphoethanolamine_GPIR_complex (PAS_chr2-2_0160_GPIRI_sec_GPIR_complex)
   6-O-2-O-((2-aminoethyl)phosphoryl)-alpha-D-mannosyl-(1-2)-{alpha-D-mannosyl-2-O-((2-aminoethyl)phosphoryl)-(1-2)-alpha-D-mannosyl-(1-6)-2-O-((2-aminoethyl)phosphoryl)-alpha-D-mannosyl-(1-4)-alpha-D-glucosaminyl}-O-acyl-1-phosphatidyl-1D-myo-inositol + PAS_chr2-2_0160 → H2O + PAS_chr2-2_0160_GPI_G1  (endoplasmic reticulum)

3357. PAS_chr2-2_0160_GPI_removes the acyl chain from the inositol_Bst1p (PAS_chr2-2_0160_GPIRII_sec_Bst1p_complex)
   PAS_chr2-2_0160_GPI_G1 → hdca + PAS_chr2-2_0160_GPI_G2  (endoplasmic reticulum)

3358. PAS_chr2-2_0160_GPI_removal of the unsaturated acyl chain at the sn-2 position of diacylglycerol to form lyso-GPI_Per1p (PAS_chr2-2_0160_GPIRIII_sec_Per1p_complex)
   H2O + PAS_chr2-2_0160_GPI_G2 → ocdcea + PAS_chr2-2_0160_GPI_G3  (endoplasmic reticulum)

3359. PAS_chr2-2_0160_GPI_C26 saturated acyl chain is transferred to the sn-2 position_Gup1p (PAS_chr2-2_0160_GPIRIV_sec_Gup1p_complex)
   Hexacosanoyl-CoA + PAS_chr2-2_0160_GPI_G3 → H+ + CoA + PAS_chr2-2_0160_GPI_G4  (endoplasmic reticulum)

3360. PAS_chr2-2_0160_GPI_the lipid moiety is further changed to ceramide consisting of PHS with a hydroxy-C26 fatty acid_Cwh43p_Las21p_Mcd4p_complex (PAS_chr2-2_0160_GPIRV_sec_Cwh43p_Las21p_Mcd4p_complex)
   Ceramide 3 Phytosphingosinen C260OH C44H89NO5 + PAS_chr2-2_0160_GPI_G4 → 1,2-Diacylglycerol, yeast-specific + PAS_chr2-2_0160_GPI_G5  (endoplasmic reticulum)

3361. PAS_chr2-2_0160_GPI_removes a PEtN on the second mannose_Ted1p (PAS_chr2-2_0160_GPIRVI_sec_Ted1p_complex)
   H2O + PAS_chr2-2_0160_GPI_G5 → ethamp + PAS_chr2-2_0160_GPI_G6  (endoplasmic reticulum)

3362. PAS_chr2-2_0346_GPI_the luminal part of the protein is attached to a GPI anchor via a phosphoethanolaminethe luminal part of the protein is attached to a GPI anchor via a phosphoethanolamine_GPIR_complex (PAS_chr2-2_0346_GPIRI_sec_GPIR_complex)
   6-O-2-O-((2-aminoethyl)phosphoryl)-alpha-D-mannosyl-(1-2)-{alpha-D-mannosyl-2-O-((2-aminoethyl)phosphoryl)-(1-2)-alpha-D-mannosyl-(1-6)-2-O-((2-aminoethyl)phosphoryl)-alpha-D-mannosyl-(1-4)-alpha-D-glucosaminyl}-O-acyl-1-phosphatidyl-1D-myo-inositol + PAS_chr2-2_0346 → H2O + PAS_chr2-2_0346_GPI_G1  (endoplasmic reticulum)

3363. PAS_chr2-2_0346_GPI_removes the acyl chain from the inositol_Bst1p (PAS_chr2-2_0346_GPIRII_sec_Bst1p_complex)
   PAS_chr2-2_0346_GPI_G1 → hdca + PAS_chr2-2_0346_GPI_G2  (endoplasmic reticulum)

3364. PAS_chr2-2_0346_GPI_removal of the unsaturated acyl chain at the sn-2 position of diacylglycerol to form lyso-GPI_Per1p (PAS_chr2-2_0346_GPIRIII_sec_Per1p_complex)
   H2O + PAS_chr2-2_0346_GPI_G2 → ocdcea + PAS_chr2-2_0346_GPI_G3  (endoplasmic reticulum)

3365. PAS_chr2-2_0346_GPI_C26 saturated acyl chain is transferred to the sn-2 position_Gup1p (PAS_chr2-2_0346_GPIRIV_sec_Gup1p_complex)
   Hexacosanoyl-CoA + PAS_chr2-2_0346_GPI_G3 → H+ + CoA + PAS_chr2-2_0346_GPI_G4  (endoplasmic reticulum)

3366. PAS_chr2-2_0346_GPI_the lipid moiety is further changed to ceramide consisting of PHS with a hydroxy-C26 fatty acid_Cwh43p_Las21p_Mcd4p_complex (PAS_chr2-2_0346_GPIRV_sec_Cwh43p_Las21p_Mcd4p_complex)
   Ceramide 3 Phytosphingosinen C260OH C44H89NO5 + PAS_chr2-2_0346_GPI_G4 → 1,2-Diacylglycerol, yeast-specific + PAS_chr2-2_0346_GPI_G5  (endoplasmic reticulum)

3367. PAS_chr2-2_0346_GPI_removes a PEtN on the second mannose_Ted1p (PAS_chr2-2_0346_GPIRVI_sec_Ted1p_complex)
   H2O + PAS_chr2-2_0346_GPI_G5 → ethamp + PAS_chr2-2_0346_GPI_G6  (endoplasmic reticulum)

3368. PAS_chr3_0291_GPI_the luminal part of the protein is attached to a GPI anchor via a phosphoethanolaminethe luminal part of the protein is attached to a GPI anchor via a phosphoethanolamine_GPIR_complex (PAS_chr3_0291_GPIRI_sec_GPIR_complex)
   6-O-2-O-((2-aminoethyl)phosphoryl)-alpha-D-mannosyl-(1-2)-{alpha-D-mannosyl-2-O-((2-aminoethyl)phosphoryl)-(1-2)-alpha-D-mannosyl-(1-6)-2-O-((2-aminoethyl)phosphoryl)-alpha-D-mannosyl-(1-4)-alpha-D-glucosaminyl}-O-acyl-1-phosphatidyl-1D-myo-inositol + PAS_chr3_0291 → H2O + PAS_chr3_0291_GPI_G1  (endoplasmic reticulum)

3369. PAS_chr3_0291_GPI_removes the acyl chain from the inositol_Bst1p (PAS_chr3_0291_GPIRII_sec_Bst1p_complex)
   PAS_chr3_0291_GPI_G1 → hdca + PAS_chr3_0291_GPI_G2  (endoplasmic reticulum)

3370. PAS_chr3_0291_GPI_removal of the unsaturated acyl chain at the sn-2 position of diacylglycerol to form lyso-GPI_Per1p (PAS_chr3_0291_GPIRIII_sec_Per1p_complex)
   H2O + PAS_chr3_0291_GPI_G2 → ocdcea + PAS_chr3_0291_GPI_G3  (endoplasmic reticulum)

3371. PAS_chr3_0291_GPI_C26 saturated acyl chain is transferred to the sn-2 position_Gup1p (PAS_chr3_0291_GPIRIV_sec_Gup1p_complex)
   Hexacosanoyl-CoA + PAS_chr3_0291_GPI_G3 → H+ + CoA + PAS_chr3_0291_GPI_G4  (endoplasmic reticulum)

3372. PAS_chr3_0291_GPI_the lipid moiety is further changed to ceramide consisting of PHS with a hydroxy-C26 fatty acid_Cwh43p_Las21p_Mcd4p_complex (PAS_chr3_0291_GPIRV_sec_Cwh43p_Las21p_Mcd4p_complex)
   Ceramide 3 Phytosphingosinen C260OH C44H89NO5 + PAS_chr3_0291_GPI_G4 → 1,2-Diacylglycerol, yeast-specific + PAS_chr3_0291_GPI_G5  (endoplasmic reticulum)

3373. PAS_chr3_0291_GPI_removes a PEtN on the second mannose_Ted1p (PAS_chr3_0291_GPIRVI_sec_Ted1p_complex)
   H2O + PAS_chr3_0291_GPI_G5 → ethamp + PAS_chr3_0291_GPI_G6  (endoplasmic reticulum)

3374. PAS_chr3_0306_GPI_the luminal part of the protein is attached to a GPI anchor via a phosphoethanolaminethe luminal part of the protein is attached to a GPI anchor via a phosphoethanolamine_GPIR_complex (PAS_chr3_0306_GPIRI_sec_GPIR_complex)
   6-O-2-O-((2-aminoethyl)phosphoryl)-alpha-D-mannosyl-(1-2)-{alpha-D-mannosyl-2-O-((2-aminoethyl)phosphoryl)-(1-2)-alpha-D-mannosyl-(1-6)-2-O-((2-aminoethyl)phosphoryl)-alpha-D-mannosyl-(1-4)-alpha-D-glucosaminyl}-O-acyl-1-phosphatidyl-1D-myo-inositol + PAS_chr3_0306 → H2O + PAS_chr3_0306_GPI_G1  (endoplasmic reticulum)

3375. PAS_chr3_0306_GPI_removes the acyl chain from the inositol_Bst1p (PAS_chr3_0306_GPIRII_sec_Bst1p_complex)
   PAS_chr3_0306_GPI_G1 → hdca + PAS_chr3_0306_GPI_G2  (endoplasmic reticulum)

3376. PAS_chr3_0306_GPI_removal of the unsaturated acyl chain at the sn-2 position of diacylglycerol to form lyso-GPI_Per1p (PAS_chr3_0306_GPIRIII_sec_Per1p_complex)
   H2O + PAS_chr3_0306_GPI_G2 → ocdcea + PAS_chr3_0306_GPI_G3  (endoplasmic reticulum)

3377. PAS_chr3_0306_GPI_C26 saturated acyl chain is transferred to the sn-2 position_Gup1p (PAS_chr3_0306_GPIRIV_sec_Gup1p_complex)
   Hexacosanoyl-CoA + PAS_chr3_0306_GPI_G3 → H+ + CoA + PAS_chr3_0306_GPI_G4  (endoplasmic reticulum)

3378. PAS_chr3_0306_GPI_the lipid moiety is further changed to ceramide consisting of PHS with a hydroxy-C26 fatty acid_Cwh43p_Las21p_Mcd4p_complex (PAS_chr3_0306_GPIRV_sec_Cwh43p_Las21p_Mcd4p_complex)
   Ceramide 3 Phytosphingosinen C260OH C44H89NO5 + PAS_chr3_0306_GPI_G4 → 1,2-Diacylglycerol, yeast-specific + PAS_chr3_0306_GPI_G5  (endoplasmic reticulum)

3379. PAS_chr3_0306_GPI_removes a PEtN on the second mannose_Ted1p (PAS_chr3_0306_GPIRVI_sec_Ted1p_complex)
   H2O + PAS_chr3_0306_GPI_G5 → ethamp + PAS_chr3_0306_GPI_G6  (endoplasmic reticulum)

3380. PAS_chr3_0369_GPI_the luminal part of the protein is attached to a GPI anchor via a phosphoethanolaminethe luminal part of the protein is attached to a GPI anchor via a phosphoethanolamine_GPIR_complex (PAS_chr3_0369_GPIRI_sec_GPIR_complex)
   6-O-2-O-((2-aminoethyl)phosphoryl)-alpha-D-mannosyl-(1-2)-{alpha-D-mannosyl-2-O-((2-aminoethyl)phosphoryl)-(1-2)-alpha-D-mannosyl-(1-6)-2-O-((2-aminoethyl)phosphoryl)-alpha-D-mannosyl-(1-4)-alpha-D-glucosaminyl}-O-acyl-1-phosphatidyl-1D-myo-inositol + PAS_chr3_0369 → H2O + PAS_chr3_0369_GPI_G1  (endoplasmic reticulum)

3381. PAS_chr3_0369_GPI_removes the acyl chain from the inositol_Bst1p (PAS_chr3_0369_GPIRII_sec_Bst1p_complex)
   PAS_chr3_0369_GPI_G1 → hdca + PAS_chr3_0369_GPI_G2  (endoplasmic reticulum)

3382. PAS_chr3_0369_GPI_removal of the unsaturated acyl chain at the sn-2 position of diacylglycerol to form lyso-GPI_Per1p (PAS_chr3_0369_GPIRIII_sec_Per1p_complex)
   H2O + PAS_chr3_0369_GPI_G2 → ocdcea + PAS_chr3_0369_GPI_G3  (endoplasmic reticulum)

3383. PAS_chr3_0369_GPI_C26 saturated acyl chain is transferred to the sn-2 position_Gup1p (PAS_chr3_0369_GPIRIV_sec_Gup1p_complex)
   Hexacosanoyl-CoA + PAS_chr3_0369_GPI_G3 → H+ + CoA + PAS_chr3_0369_GPI_G4  (endoplasmic reticulum)

3384. PAS_chr3_0369_GPI_the lipid moiety is further changed to ceramide consisting of PHS with a hydroxy-C26 fatty acid_Cwh43p_Las21p_Mcd4p_complex (PAS_chr3_0369_GPIRV_sec_Cwh43p_Las21p_Mcd4p_complex)
   Ceramide 3 Phytosphingosinen C260OH C44H89NO5 + PAS_chr3_0369_GPI_G4 → 1,2-Diacylglycerol, yeast-specific + PAS_chr3_0369_GPI_G5  (endoplasmic reticulum)

3385. PAS_chr3_0369_GPI_removes a PEtN on the second mannose_Ted1p (PAS_chr3_0369_GPIRVI_sec_Ted1p_complex)
   H2O + PAS_chr3_0369_GPI_G5 → ethamp + PAS_chr3_0369_GPI_G6  (endoplasmic reticulum)

3386. PAS_chr3_0467_GPI_the luminal part of the protein is attached to a GPI anchor via a phosphoethanolaminethe luminal part of the protein is attached to a GPI anchor via a phosphoethanolamine_GPIR_complex (PAS_chr3_0467_GPIRI_sec_GPIR_complex)
   6-O-2-O-((2-aminoethyl)phosphoryl)-alpha-D-mannosyl-(1-2)-{alpha-D-mannosyl-2-O-((2-aminoethyl)phosphoryl)-(1-2)-alpha-D-mannosyl-(1-6)-2-O-((2-aminoethyl)phosphoryl)-alpha-D-mannosyl-(1-4)-alpha-D-glucosaminyl}-O-acyl-1-phosphatidyl-1D-myo-inositol + PAS_chr3_0467 → H2O + PAS_chr3_0467_GPI_G1  (endoplasmic reticulum)

3387. PAS_chr3_0467_GPI_removes the acyl chain from the inositol_Bst1p (PAS_chr3_0467_GPIRII_sec_Bst1p_complex)
   PAS_chr3_0467_GPI_G1 → hdca + PAS_chr3_0467_GPI_G2  (endoplasmic reticulum)

3388. PAS_chr3_0467_GPI_removal of the unsaturated acyl chain at the sn-2 position of diacylglycerol to form lyso-GPI_Per1p (PAS_chr3_0467_GPIRIII_sec_Per1p_complex)
   H2O + PAS_chr3_0467_GPI_G2 → ocdcea + PAS_chr3_0467_GPI_G3  (endoplasmic reticulum)

3389. PAS_chr3_0467_GPI_C26 saturated acyl chain is transferred to the sn-2 position_Gup1p (PAS_chr3_0467_GPIRIV_sec_Gup1p_complex)
   Hexacosanoyl-CoA + PAS_chr3_0467_GPI_G3 → H+ + CoA + PAS_chr3_0467_GPI_G4  (endoplasmic reticulum)

3390. PAS_chr3_0467_GPI_the lipid moiety is further changed to ceramide consisting of PHS with a hydroxy-C26 fatty acid_Cwh43p_Las21p_Mcd4p_complex (PAS_chr3_0467_GPIRV_sec_Cwh43p_Las21p_Mcd4p_complex)
   Ceramide 3 Phytosphingosinen C260OH C44H89NO5 + PAS_chr3_0467_GPI_G4 → 1,2-Diacylglycerol, yeast-specific + PAS_chr3_0467_GPI_G5  (endoplasmic reticulum)

3391. PAS_chr3_0467_GPI_removes a PEtN on the second mannose_Ted1p (PAS_chr3_0467_GPIRVI_sec_Ted1p_complex)
   H2O + PAS_chr3_0467_GPI_G5 → ethamp + PAS_chr3_0467_GPI_G6  (endoplasmic reticulum)

3392. PAS_chr3_1236_GPI_the luminal part of the protein is attached to a GPI anchor via a phosphoethanolaminethe luminal part of the protein is attached to a GPI anchor via a phosphoethanolamine_GPIR_complex (PAS_chr3_1236_GPIRI_sec_GPIR_complex)
   6-O-2-O-((2-aminoethyl)phosphoryl)-alpha-D-mannosyl-(1-2)-{alpha-D-mannosyl-2-O-((2-aminoethyl)phosphoryl)-(1-2)-alpha-D-mannosyl-(1-6)-2-O-((2-aminoethyl)phosphoryl)-alpha-D-mannosyl-(1-4)-alpha-D-glucosaminyl}-O-acyl-1-phosphatidyl-1D-myo-inositol + PAS_chr3_1236 → H2O + PAS_chr3_1236_GPI_G1  (endoplasmic reticulum)

3393. PAS_chr3_1236_GPI_removes the acyl chain from the inositol_Bst1p (PAS_chr3_1236_GPIRII_sec_Bst1p_complex)
   PAS_chr3_1236_GPI_G1 → hdca + PAS_chr3_1236_GPI_G2  (endoplasmic reticulum)

3394. PAS_chr3_1236_GPI_removal of the unsaturated acyl chain at the sn-2 position of diacylglycerol to form lyso-GPI_Per1p (PAS_chr3_1236_GPIRIII_sec_Per1p_complex)
   H2O + PAS_chr3_1236_GPI_G2 → ocdcea + PAS_chr3_1236_GPI_G3  (endoplasmic reticulum)

3395. PAS_chr3_1236_GPI_C26 saturated acyl chain is transferred to the sn-2 position_Gup1p (PAS_chr3_1236_GPIRIV_sec_Gup1p_complex)
   Hexacosanoyl-CoA + PAS_chr3_1236_GPI_G3 → H+ + CoA + PAS_chr3_1236_GPI_G4  (endoplasmic reticulum)

3396. PAS_chr3_1236_GPI_the lipid moiety is further changed to ceramide consisting of PHS with a hydroxy-C26 fatty acid_Cwh43p_Las21p_Mcd4p_complex (PAS_chr3_1236_GPIRV_sec_Cwh43p_Las21p_Mcd4p_complex)
   Ceramide 3 Phytosphingosinen C260OH C44H89NO5 + PAS_chr3_1236_GPI_G4 → 1,2-Diacylglycerol, yeast-specific + PAS_chr3_1236_GPI_G5  (endoplasmic reticulum)

3397. PAS_chr3_1236_GPI_removes a PEtN on the second mannose_Ted1p (PAS_chr3_1236_GPIRVI_sec_Ted1p_complex)
   H2O + PAS_chr3_1236_GPI_G5 → ethamp + PAS_chr3_1236_GPI_G6  (endoplasmic reticulum)

3398. PAS_chr4_0153_GPI_the luminal part of the protein is attached to a GPI anchor via a phosphoethanolaminethe luminal part of the protein is attached to a GPI anchor via a phosphoethanolamine_GPIR_complex (PAS_chr4_0153_GPIRI_sec_GPIR_complex)
   6-O-2-O-((2-aminoethyl)phosphoryl)-alpha-D-mannosyl-(1-2)-{alpha-D-mannosyl-2-O-((2-aminoethyl)phosphoryl)-(1-2)-alpha-D-mannosyl-(1-6)-2-O-((2-aminoethyl)phosphoryl)-alpha-D-mannosyl-(1-4)-alpha-D-glucosaminyl}-O-acyl-1-phosphatidyl-1D-myo-inositol + PAS_chr4_0153 → H2O + PAS_chr4_0153_GPI_G1  (endoplasmic reticulum)

3399. PAS_chr4_0153_GPI_removes the acyl chain from the inositol_Bst1p (PAS_chr4_0153_GPIRII_sec_Bst1p_complex)
   PAS_chr4_0153_GPI_G1 → hdca + PAS_chr4_0153_GPI_G2  (endoplasmic reticulum)

3400. PAS_chr4_0153_GPI_removal of the unsaturated acyl chain at the sn-2 position of diacylglycerol to form lyso-GPI_Per1p (PAS_chr4_0153_GPIRIII_sec_Per1p_complex)
   H2O + PAS_chr4_0153_GPI_G2 → ocdcea + PAS_chr4_0153_GPI_G3  (endoplasmic reticulum)

3401. PAS_chr4_0153_GPI_C26 saturated acyl chain is transferred to the sn-2 position_Gup1p (PAS_chr4_0153_GPIRIV_sec_Gup1p_complex)
   Hexacosanoyl-CoA + PAS_chr4_0153_GPI_G3 → H+ + CoA + PAS_chr4_0153_GPI_G4  (endoplasmic reticulum)

3402. PAS_chr4_0153_GPI_the lipid moiety is further changed to ceramide consisting of PHS with a hydroxy-C26 fatty acid_Cwh43p_Las21p_Mcd4p_complex (PAS_chr4_0153_GPIRV_sec_Cwh43p_Las21p_Mcd4p_complex)
   Ceramide 3 Phytosphingosinen C260OH C44H89NO5 + PAS_chr4_0153_GPI_G4 → 1,2-Diacylglycerol, yeast-specific + PAS_chr4_0153_GPI_G5  (endoplasmic reticulum)

3403. PAS_chr4_0153_GPI_removes a PEtN on the second mannose_Ted1p (PAS_chr4_0153_GPIRVI_sec_Ted1p_complex)
   H2O + PAS_chr4_0153_GPI_G5 → ethamp + PAS_chr4_0153_GPI_G6  (endoplasmic reticulum)

3404. PAS_chr4_0610_GPI_the luminal part of the protein is attached to a GPI anchor via a phosphoethanolaminethe luminal part of the protein is attached to a GPI anchor via a phosphoethanolamine_GPIR_complex (PAS_chr4_0610_GPIRI_sec_GPIR_complex)
   6-O-2-O-((2-aminoethyl)phosphoryl)-alpha-D-mannosyl-(1-2)-{alpha-D-mannosyl-2-O-((2-aminoethyl)phosphoryl)-(1-2)-alpha-D-mannosyl-(1-6)-2-O-((2-aminoethyl)phosphoryl)-alpha-D-mannosyl-(1-4)-alpha-D-glucosaminyl}-O-acyl-1-phosphatidyl-1D-myo-inositol + PAS_chr4_0610 → H2O + PAS_chr4_0610_GPI_G1  (endoplasmic reticulum)

3405. PAS_chr4_0610_GPI_removes the acyl chain from the inositol_Bst1p (PAS_chr4_0610_GPIRII_sec_Bst1p_complex)
   PAS_chr4_0610_GPI_G1 → hdca + PAS_chr4_0610_GPI_G2  (endoplasmic reticulum)

3406. PAS_chr4_0610_GPI_removal of the unsaturated acyl chain at the sn-2 position of diacylglycerol to form lyso-GPI_Per1p (PAS_chr4_0610_GPIRIII_sec_Per1p_complex)
   H2O + PAS_chr4_0610_GPI_G2 → ocdcea + PAS_chr4_0610_GPI_G3  (endoplasmic reticulum)

3407. PAS_chr4_0610_GPI_C26 saturated acyl chain is transferred to the sn-2 position_Gup1p (PAS_chr4_0610_GPIRIV_sec_Gup1p_complex)
   Hexacosanoyl-CoA + PAS_chr4_0610_GPI_G3 → H+ + CoA + PAS_chr4_0610_GPI_G4  (endoplasmic reticulum)

3408. PAS_chr4_0610_GPI_the lipid moiety is further changed to ceramide consisting of PHS with a hydroxy-C26 fatty acid_Cwh43p_Las21p_Mcd4p_complex (PAS_chr4_0610_GPIRV_sec_Cwh43p_Las21p_Mcd4p_complex)
   Ceramide 3 Phytosphingosinen C260OH C44H89NO5 + PAS_chr4_0610_GPI_G4 → 1,2-Diacylglycerol, yeast-specific + PAS_chr4_0610_GPI_G5  (endoplasmic reticulum)

3409. PAS_chr4_0610_GPI_removes a PEtN on the second mannose_Ted1p (PAS_chr4_0610_GPIRVI_sec_Ted1p_complex)
   H2O + PAS_chr4_0610_GPI_G5 → ethamp + PAS_chr4_0610_GPI_G6  (endoplasmic reticulum)

3410. PAS_chr4_0953_GPI_the luminal part of the protein is attached to a GPI anchor via a phosphoethanolaminethe luminal part of the protein is attached to a GPI anchor via a phosphoethanolamine_GPIR_complex (PAS_chr4_0953_GPIRI_sec_GPIR_complex)
   6-O-2-O-((2-aminoethyl)phosphoryl)-alpha-D-mannosyl-(1-2)-{alpha-D-mannosyl-2-O-((2-aminoethyl)phosphoryl)-(1-2)-alpha-D-mannosyl-(1-6)-2-O-((2-aminoethyl)phosphoryl)-alpha-D-mannosyl-(1-4)-alpha-D-glucosaminyl}-O-acyl-1-phosphatidyl-1D-myo-inositol + PAS_chr4_0953 → H2O + PAS_chr4_0953_GPI_G1  (endoplasmic reticulum)

3411. PAS_chr4_0953_GPI_removes the acyl chain from the inositol_Bst1p (PAS_chr4_0953_GPIRII_sec_Bst1p_complex)
   PAS_chr4_0953_GPI_G1 → hdca + PAS_chr4_0953_GPI_G2  (endoplasmic reticulum)

3412. PAS_chr4_0953_GPI_removal of the unsaturated acyl chain at the sn-2 position of diacylglycerol to form lyso-GPI_Per1p (PAS_chr4_0953_GPIRIII_sec_Per1p_complex)
   H2O + PAS_chr4_0953_GPI_G2 → ocdcea + PAS_chr4_0953_GPI_G3  (endoplasmic reticulum)

3413. PAS_chr4_0953_GPI_C26 saturated acyl chain is transferred to the sn-2 position_Gup1p (PAS_chr4_0953_GPIRIV_sec_Gup1p_complex)
   Hexacosanoyl-CoA + PAS_chr4_0953_GPI_G3 → H+ + CoA + PAS_chr4_0953_GPI_G4  (endoplasmic reticulum)

3414. PAS_chr4_0953_GPI_the lipid moiety is further changed to ceramide consisting of PHS with a hydroxy-C26 fatty acid_Cwh43p_Las21p_Mcd4p_complex (PAS_chr4_0953_GPIRV_sec_Cwh43p_Las21p_Mcd4p_complex)
   Ceramide 3 Phytosphingosinen C260OH C44H89NO5 + PAS_chr4_0953_GPI_G4 → 1,2-Diacylglycerol, yeast-specific + PAS_chr4_0953_GPI_G5  (endoplasmic reticulum)

3415. PAS_chr4_0953_GPI_removes a PEtN on the second mannose_Ted1p (PAS_chr4_0953_GPIRVI_sec_Ted1p_complex)
   H2O + PAS_chr4_0953_GPI_G5 → ethamp + PAS_chr4_0953_GPI_G6  (endoplasmic reticulum)

3416. PAS_chr1-1_0437_GPI_the luminal part of the protein is attached to a GPI anchor via a phosphoethanolaminethe luminal part of the protein is attached to a GPI anchor via a phosphoethanolamine_GPIR_complex (PAS_chr1-1_0437_GPIRI_sec_GPIR_complex)
   6-O-2-O-((2-aminoethyl)phosphoryl)-alpha-D-mannosyl-(1-2)-{alpha-D-mannosyl-2-O-((2-aminoethyl)phosphoryl)-(1-2)-alpha-D-mannosyl-(1-6)-2-O-((2-aminoethyl)phosphoryl)-alpha-D-mannosyl-(1-4)-alpha-D-glucosaminyl}-O-acyl-1-phosphatidyl-1D-myo-inositol + PAS_chr1-1_0437 → H2O + PAS_chr1-1_0437_GPI_G1  (endoplasmic reticulum)

3417. PAS_chr1-1_0437_GPI_removes the acyl chain from the inositol_Bst1p (PAS_chr1-1_0437_GPIRII_sec_Bst1p_complex)
   PAS_chr1-1_0437_GPI_G1 → hdca + PAS_chr1-1_0437_GPI_G2  (endoplasmic reticulum)

3418. PAS_chr1-1_0437_GPI_removal of the unsaturated acyl chain at the sn-2 position of diacylglycerol to form lyso-GPI_Per1p (PAS_chr1-1_0437_GPIRIII_sec_Per1p_complex)
   H2O + PAS_chr1-1_0437_GPI_G2 → ocdcea + PAS_chr1-1_0437_GPI_G3  (endoplasmic reticulum)

3419. PAS_chr1-1_0437_GPI_C26 saturated acyl chain is transferred to the sn-2 position_Gup1p (PAS_chr1-1_0437_GPIRIV_sec_Gup1p_complex)
   Hexacosanoyl-CoA + PAS_chr1-1_0437_GPI_G3 → H+ + CoA + PAS_chr1-1_0437_GPI_G4  (endoplasmic reticulum)

3420. PAS_chr1-1_0437_GPI_the lipid moiety is further changed to ceramide consisting of PHS with a hydroxy-C26 fatty acid_Cwh43p_Las21p_Mcd4p_complex (PAS_chr1-1_0437_GPIRV_sec_Cwh43p_Las21p_Mcd4p_complex)
   Ceramide 3 Phytosphingosinen C260OH C44H89NO5 + PAS_chr1-1_0437_GPI_G4 → 1,2-Diacylglycerol, yeast-specific + PAS_chr1-1_0437_GPI_G5  (endoplasmic reticulum)

3421. PAS_chr1-1_0437_GPI_removes a PEtN on the second mannose_Ted1p (PAS_chr1-1_0437_GPIRVI_sec_Ted1p_complex)
   H2O + PAS_chr1-1_0437_GPI_G5 → ethamp + PAS_chr1-1_0437_GPI_G6  (endoplasmic reticulum)